One subsystem of GCA_029023785.1 (dienerlab/2026_strain_course), a genome-scale metabolic model of an organism or community that the file does not name: 59 reactions and 1 gene.

1. 2,5-dioxopentanoate:NADP+ 5-oxidoreductase, EC 1.2.1.3
   H2O + NADP + 2,5-Dioxopentanoate ⇌ 2 H+ + NADPH + 2-Oxoglutarate  (cytosol)
   Genes: CP118955_1_201

2. Acetaldehyde:NAD+ oxidoreductase, EC 1.2.1.3
   H2O + NAD + Acetaldehyde → 2 H+ + NADH + Acetate  (cytosol)
   Genes: CP118955_1_201

3. 3-aminopropanal:NAD+ oxidoreductase, EC 1.2.1.3
   2 H+ + NADH + beta-Alanine ⇌ H2O + NAD + 3-Aminopropanal  (cytosol)
   Genes: CP118955_1_201

4. Butanoate:CoA ligase (AMP-forming), EC 6.2.1.2, 6.2.1.3
   ATP + CoA + Butyrate → PPi + H+ + AMP + Butyryl-CoA  (cytosol)

5. Palmitate:CoA ligase (AMP-forming), EC 6.2.1.2, 6.2.1.3
   ATP + CoA + Palmitate → PPi + H+ + AMP + Palmitoyl-CoA  (cytosol)

6. D-Glyceraldehyde:NAD+ oxidoreductase, EC 1.2.1.3
   H2O + NAD + D-Glyceraldehyde → 2 H+ + NADH + Glycerate  (cytosol)
   Genes: CP118955_1_201

7. 4-Aminobutyraldehyde:NAD+ oxidoreductase, EC 1.2.1.3
   H2O + NADP + 4-Aminobutanal → 2 H+ + NADPH + GABA  (cytosol)
   Genes: CP118955_1_201

8. 4-aminobutanal:NAD+ 1-oxidoreductase, EC 1.2.1.3
   H2O + NAD + 4-Aminobutanal → 2 H+ + NADH + GABA  (cytosol)
   Genes: CP118955_1_201

9. Indole-3-acetaldehyde:NAD+ oxidoreductase, EC 1.2.1.3
   H2O + NAD + Indoleacetaldehyde ⇌ 2 H+ + NADH + Indoleacetate  (cytosol)
   Genes: CP118955_1_201

10. 2-Propyn-1-al:NAD+ oxidoreductase, EC 1.2.1.3
   H2O + NAD + 2-Propyn-1-al ⇌ 2 H+ + NADH + Propynoate  (cytosol)
   Genes: CP118955_1_201

11. D-Glucuronolactone:NAD+ oxidoreductase, EC 1.2.1.3
   2 H2O + NAD + Glucurone → 3 H+ + NADH + D-Glucarate  (cytosol)
   Genes: CP118955_1_201

12. 4-Trimethylammoniobutanal:NAD+ 1-oxidoreductase, EC 1.2.1.3
   H2O + NAD + 4-Trimethylammoniobutanal ⇌ 2 H+ + NADH + gamma-butyrobetaine  (cytosol)
   Genes: CP118955_1_201

13. 3,4-Dihydroxyphenylacetaldehyde:NAD+ oxidoreductase, EC 1.2.1.3
   H2O + NAD + Protocatechuatealdehyde ⇌ 2 H+ + NADH + Homoprotocatechuate  (cytosol)
   Genes: CP118955_1_201

14. (S)-Methylmalonate semialdehyde:NAD+ oxidoreductase, EC 1.2.1.3
   H2O + NAD + 3-Oxo-2-methylpropanoate ⇌ 2 H+ + NADH + Methylmalonate  (cytosol)
   Genes: CP118955_1_201

15. Imidazole acetaldehyde:NAD+ oxidoreductase, EC 1.2.1.3
   H2O + NAD + Imidazole acetaldehyde ⇌ 2 H+ + NADH + 4-Imidazoleacetate  (cytosol)
   Genes: CP118955_1_201

16. 3alpha,7alpha-Dihydroxy-5beta-cholestan-26-al:NAD+ oxidoreductase, EC 1.2.1.3
   H2O + NAD + 3alpha,7alpha-Dihydroxy-5beta-cholestan-26-al ⇌ 2 H+ + NADH + 3alpha,7alpha-Dihydroxy-5beta-cholestanate  (cytosol)
   Genes: CP118955_1_201

17. 3,4-Dihydroxymandelaldehyde:NAD+ oxidoreductase, EC 1.2.1.3
   H2O + NAD + 3,4-Dihydroxymandelaldehyde ⇌ 2 H+ + NADH + Dihydroxymandelic acid  (cytosol)
   Genes: CP118955_1_201

18. 3-Methoxy-4-hydroxyphenylglycolaldehyde:NAD+ oxidoreductase, EC 1.2.1.3
   H2O + NAD + 3-Methoxy-4-hydroxyphenylglycolaldehyde ⇌ 2 H+ + NADH + Vanillylmandelic acid  (cytosol)
   Genes: CP118955_1_201

19. 5-Hydroxyindoleacetaldehyde:NAD+ oxidoreductase, EC 1.2.1.3
   H2O + NAD + 5-Hydroxyindoleacetaldehyde ⇌ 2 H+ + NADH + 5-Hydroxyindoleacetate  (cytosol)
   Genes: CP118955_1_201

20. N4-Acetylaminobutanal:NAD+ oxidoreductase, EC 1.2.1.3
   H2O + NAD + N4-Acetylaminobutanal ⇌ 2 H+ + NADH + 4-Acetamidobutanoate  (cytosol)
   Genes: CP118955_1_201

21. Chloroacetaldehyde:NAD+ oxidoreductase, EC 1.2.1.3
   H2O + NAD + 2-Chloroethanal ⇌ 2 H+ + NADH + Chloroacetic acid  (cytosol)
   Genes: CP118955_1_201

22. Aldehyde:NAD+ oxidoreductase, EC 1.2.1.3
   H2O + NAD + Perillaldehyde ⇌ 2 H+ + NADH + Perillic acid  (cytosol)
   Genes: CP118955_1_201

23. FACOAL140(ISO), EC 6.2.1.2, 6.2.1.3
   ATP + CoA + fa1 → PPi + AMP + fa1coa  (cytosol)

24. FACOAL150(anteiso), EC 6.2.1.2, 6.2.1.3
   ATP + CoA + fa4 → PPi + AMP + fa4coa  (cytosol)

25. FACOAL150(ISO), EC 6.2.1.2, 6.2.1.3
   ATP + CoA + fa3 → PPi + AMP + fa3coa  (cytosol)

26. FACOAL160(ISO), EC 6.2.1.2, 6.2.1.3
   ATP + CoA + fa6 → PPi + AMP + fa6coa  (cytosol)

27. FACOAL170(anteiso), EC 6.2.1.2, 6.2.1.3
   ATP + CoA + fa12 → PPi + AMP + fa12coa  (cytosol)

28. FACOAL170(ISO), EC 6.2.1.2, 6.2.1.3
   ATP + CoA + fa11 → PPi + AMP + fa11coa  (cytosol)

29. acyl-coenzyme A ligase, EC 6.2.1.2, 6.2.1.3
   ATP + CoA + Myristic acid → PPi + H+ + AMP + Myristoyl-CoA  (cytosol)

30. fatty-acid-CoA ligase (decanoate transport via vectoral Co-A coupling), EC 6.2.1.2, 6.2.1.3
   ATP [cytosol] + CoA [cytosol] + H+ [extracellular space] + Decanoate [extracellular space] → PPi [cytosol] + 2 H+ [cytosol] + AMP [cytosol] + Decanoyl-CoA [cytosol]

31. fatty-acid-CoA ligase (dodecanoate transport via vectoral Co-A coupling), EC 6.2.1.2, 6.2.1.3
   ATP [cytosol] + CoA [cytosol] + H+ [extracellular space] + ddca [extracellular space] → PPi [cytosol] + 2 H+ [cytosol] + AMP [cytosol] + Lauroyl-CoA [cytosol]

32. fatty-acid-CoA ligase (tetradecanoate transport via vectoral Co-A coupling), EC 6.2.1.2, 6.2.1.3
   ATP [cytosol] + CoA [cytosol] + H+ [extracellular space] + Myristic acid [extracellular space] → PPi [cytosol] + 2 H+ [cytosol] + AMP [cytosol] + Myristoyl-CoA [cytosol]

33. fatty-acid-CoA ligase (tetradecenoate transport via vectoral Co-A coupling), EC 6.2.1.2, 6.2.1.3
   ATP [cytosol] + CoA [cytosol] + H+ [extracellular space] + tetradecenoate [extracellular space] → PPi [cytosol] + H+ [cytosol] + AMP [cytosol] + Tetradecenoyl-CoA [cytosol]

34. fatty-acid-CoA ligase (hexadecanoate transport via vectoral Co-A coupling), EC 6.2.1.2, 6.2.1.3
   ATP [cytosol] + CoA [cytosol] + H+ [extracellular space] + Palmitate [extracellular space] → PPi [cytosol] + 2 H+ [cytosol] + AMP [cytosol] + Palmitoyl-CoA [cytosol]

35. fatty-acid-CoA ligase (hexadecenoate transport via vectoral Co-A coupling), EC 6.2.1.2, 6.2.1.3
   ATP [cytosol] + CoA [cytosol] + H+ [extracellular space] + hexadecenoate [extracellular space] → PPi [cytosol] + H+ [cytosol] + AMP [cytosol] + Hexadecenoyl-CoA [cytosol]

36. fatty-acid-CoA ligase (octadecanoate transport via vectoral Co-A coupling), EC 6.2.1.2, 6.2.1.3
   ATP [cytosol] + CoA [cytosol] + H+ [extracellular space] + ocdca [extracellular space] → PPi [cytosol] + 2 H+ [cytosol] + AMP [cytosol] + strcoa [cytosol]

37. fatty-acid-CoA ligase (octadecenoate transport via vectoral Co-A coupling), EC 6.2.1.2, 6.2.1.3
   ATP [cytosol] + CoA [cytosol] + H+ [extracellular space] + octadecenoate [extracellular space] → PPi [cytosol] + H+ [cytosol] + AMP [cytosol] + Octadecenoyl-CoA [cytosol]

38. fatty-acid-CoA ligase (hexanoate transport via vectoral Co-A coupling), EC 6.2.1.2, 6.2.1.3
   ATP [cytosol] + CoA [cytosol] + H+ [extracellular space] + Hexanoate [extracellular space] → PPi [cytosol] + 2 H+ [cytosol] + AMP [cytosol] + Hexanoyl-CoA [cytosol]

39. fatty-acid-CoA ligase (octanoate transport via vectoral Co-A coupling), EC 6.2.1.2, 6.2.1.3
   ATP [cytosol] + CoA [cytosol] + H+ [extracellular space] + octanoate [extracellular space] → PPi [cytosol] + 2 H+ [cytosol] + AMP [cytosol] + Octanoyl-CoA [cytosol]

40. fatty-acid--CoA ligase (octadecynoate), EC 6.2.1.2, 6.2.1.3
   ATP + CoA + octadecynoate → PPi + AMP + Octadecynoyl-CoA  (cytosol)

41. acyl-coenzyme A ligase, EC 6.2.1.2, 6.2.1.3
   ATP + CoA + ocdca → PPi + H+ + AMP + strcoa  (cytosol)

42. acyl-coenzyme A ligase, EC 6.2.1.2, 6.2.1.3
   ATP + CoA + ddca → PPi + H+ + AMP + Lauroyl-CoA  (cytosol)

43. fatty-acid--CoA ligase (decanoate), peroxisomal, EC 6.2.1.2, 6.2.1.3
   ATP + CoA + Decanoate → PPi + H+ + AMP + Decanoyl-CoA  (cytosol)

44. 1-octanal dehydrogenase (NAD+), EC 1.2.1.3
   H2O + NAD + octanal ⇌ 2 H+ + NADH + octanoate  (cytosol)
   Genes: CP118955_1_201

45. octanoyl-CoA ligase, EC 6.2.1.2, 6.2.1.3
   ATP + CoA + octanoate → PPi + H+ + AMP + Octanoyl-CoA  (cytosol)

46. fatty aldehyde dehydrogenase, EC 1.2.1.3
   H2O + NAD + 1-Octanal ⇌ 2 H+ + NADH + octanoate  (cytosol)
   Genes: CP118955_1_201

47. fatty-acid--CoA ligase (Iso-C16:1), EC 6.2.1.2, 6.2.1.3
   ATP + CoA + Fatty acid (Iso-C16:1) ⇌ PPi + H+ + AMP + Iso-C16:1 CoA  (cytosol)

48. fatty-acid--CoA ligase (anteiso-C17:1), EC 6.2.1.2, 6.2.1.3
   ATP + CoA + Fatty acid (Anteiso-C17:1) ⇌ PPi + H+ + AMP + Anteiso-C17:1 CoA  (cytosol)

49. fatty-acid--CoA ligase (Iso-C17:1), EC 6.2.1.2, 6.2.1.3
   ATP + CoA + Fatty acid (Iso-C17:1) ⇌ PPi + H+ + AMP + Iso-C17:1 CoA  (cytosol)

50. fatty-acid--CoA ligase (Iso-C14:0), EC 6.2.1.2, 6.2.1.3
   ATP + CoA + fa1 → PPi + AMP + Iso-C14:0 CoA  (cytosol)

51. fatty-acid--CoA ligase (anteiso-C15:0), EC 6.2.1.2, 6.2.1.3
   ATP + CoA + fa4 → PPi + AMP + Anteiso-C15:0 CoA  (cytosol)

52. fatty-acid--CoA ligase (Iso-C15:0), EC 6.2.1.2, 6.2.1.3
   ATP + CoA + fa3 → PPi + AMP + Iso-C15:0 CoA  (cytosol)

53. fatty-acid--CoA ligase (Iso-C16:0), EC 6.2.1.2, 6.2.1.3
   ATP + CoA + fa6 → PPi + AMP + Iso-C16:0 CoA  (cytosol)

54. fatty-acid--CoA ligase (Iso-C17:0), EC 6.2.1.2, 6.2.1.3
   ATP + CoA + fa11 → PPi + AMP + Iso-C17:0 CoA  (cytosol)

55. octanal dehydrogenase, EC 1.2.1.3
   H2O + NAD + 1-Octanal → 2 H+ + NADH + octanoate  (cytosol)
   Genes: CP118955_1_201

56. acyl coa transferase (c18:1(c9)), EC 6.2.1.2, 6.2.1.3
   ATP + CoA + Oleate → PPi + H+ + AMP + cis-octadec-9-enoyl-coa  (cytosol)

57. aldehyde dehydrogenase, putative / antiquitin, putative, EC 1.2.1.3
   H2O + NADP + Acetaldehyde → 2 H+ + NADPH + Acetate  (cytosol)
   Genes: CP118955_1_201

58. 3-Butyn-1-al:NAD+ oxidoreductase, EC 1.2.1.3
   H2O + NAD + 3-Butyn-1-al ⇌ 2 H+ + NADH + 3-Butynoate  (cytosol)
   Genes: CP118955_1_201

59. ALDEHYDE DEHYDROGENASE, EC 1.2.1.3
   H2O + NAD + 2-Oxopropanal → 2 H+ + Pyruvate + NADH  (cytosol)
   Genes: CP118955_1_201

Subsystem: octane oxidation